starch degradation II in an organism or community that the file does not name
Subsystem of filtered-Reactions.tbl (DriesClose/Validation-PaRMMoSaHN), a genome-scale metabolic model of an organism or community that the file does not name. It holds 5 reactions and 4 genes.

1. Amylomaltase (maltotriose) (rxn08126_c0), EC 2.4.1.25, 2.4.1.3
   Maltose + Amylotriose ⇌ D-Glucose + Maltotetraose  (cytosol)
   Genes: HFBJIN_01310 or HFBJIN_01435 or HFBJIN_05035

2. Amylomaltase (maltotetraose) (rxn08127_c0), EC 2.4.1.25, 2.4.1.3
   Maltose + Maltotetraose ⇌ D-Glucose + Maltopentaose  (cytosol)
   Genes: HFBJIN_01310 or HFBJIN_01435 or HFBJIN_05035

3. Amylomaltase (maltopentaose) (rxn08128_c0), EC 2.4.1.25, 2.4.1.3
   Maltose + Maltopentaose ⇌ D-Glucose + Maltohexaose  (cytosol)
   Genes: HFBJIN_01310 or HFBJIN_01435 or HFBJIN_05035

4. Amylomaltase (maltohexaose) (rxn08129_c0), EC 2.4.1.25, 2.4.1.3
   Maltose + Maltohexaose ⇌ D-Glucose + Maltoheptaose  (cytosol)
   Genes: HFBJIN_01310 or HFBJIN_01435 or HFBJIN_05035

5. debranching enzyme, glycogen α-1,6-glucanohydrolase (rxn90123_c0), EC 3.2.1.68
   H2O + Glycogen → Maltose + Amylotriose  (extracellular space)
   Genes: HFBJIN_12865